Cardiolipin Biosynthesis CL(i-12:0/15:0/15:0/15:0) (SMP0232296)

Organism: Homo sapiens
Category: Metabolite Pathway / Metabolic

Description
Cardiolipin (CL) is an important component of the inner mitochondrial membrane where it constitutes about 20% of the total lipid composition. It is essential for the optimal function of numerous enzymes that are involved in mitochondrial energy metabolism (Wikipedia). Cardiolipin biosynthesis occurs mainly in the mitochondria, but there also exists an alternative synthesis route for CDP-diacylglycerol that takes place in the endoplasmic reticulum. This second route may supplement this pathway. All membrane-localized enzymes are coloured dark green in the image. First, dihydroxyacetone phosphate (or glycerone phosphate) from glycolysis is used by the cytosolic enzyme glycerol-3-phosphate dehydrogenase [NAD(+)] to synthesize sn-glycerol 3-phosphate. Second, the mitochondrial outer membrane enzyme glycerol-3-phosphate acyltransferase esterifies an acyl-group to the sn-1 position of sn-glycerol 3-phosphate to form 1-acyl-sn-glycerol 3-phosphate (lysophosphatidic acid or LPA). Third, the enzyme 1-acyl-sn-glycerol-3-phosphate acyltransferase converts LPA into phosphatidic acid (PA or 1,2-diacyl-sn-glycerol 3-phosphate) by esterifying an acyl-group to the sn-2 position of the glycerol backbone. PA is then transferred to the inner mitochondrial membrane to continue cardiolipin synthesis. Fourth, magnesium-dependent phosphatidate cytidylyltransferase catalyzes the conversion of PA into CDP-diacylglycerol. Fifth, CDP-diacylglycerol--glycerol-3-phosphate 3-phosphatidyltransferase synthesizes phosphatidylglycerophosphate (PGP). Sixth, phosphatidylglycerophosphatase and protein-tyrosine phosphatase dephosphorylates PGP to form phosphatidylglycerol (PG). Last, cardiolipin synthase catalyzes the synthesis of cardiolipin by transferring a phosphatidyl group from a second CDP-diacylglycerol to PG. It requires a divalent metal cation cofactor.

Proteins
Glycerol-3-phosphate dehydrogenase [NAD(+)], cytoplasmic (GPD1, P21695); 1-Acyl-sn-glycerol-3-phosphate acyltransferase epsilon (AGPAT5, Q9NUQ2); Phosphatidate cytidylyltransferase 2 (CDS2, O95674); CDP-diacylglycerol--glycerol-3-phosphate 3-phosphatidyltransferase, mitochondrial (PGS1, Q32NB8); Phosphatidylglycerophosphatase and protein-tyrosine phosphatase 1 (PTPMT1, Q8WUK0); Cardiolipin synthase (CRLS1, Q9UJA2); Glycerol-3-phosphate acyltransferase

Genes in the diagram
GPAM

Metabolites
CDP-DG(15:0/15:0); Coenzyme A; Cytidine monophosphate; Cytidine triphosphate; Dihydroxyacetone phosphate; Glycerol 3-phosphate; Hydrogen Ion; Isododecanoyl-CoA; LysoPA(i-12:0/0:0); NAD; NADH; Pentadecanoyl-CoA; PG(16:0/16:0); Phosphate; Pyrophosphate; Water

Reactions among these elements
1. Dihydroxyacetone phosphate + NADH => Glycerol 3-phosphate + NAD; catalyst: Glycerol-3-phosphate dehydrogenase [NAD(+)], cytoplasmic (GPD1)
2. Isododecanoyl-CoA + Glycerol 3-phosphate => Coenzyme A + LysoPA(i-12:0/0:0); catalyst: Glycerol-3-phosphate acyltransferase (GPAM)

References
PMID 16678169, PMID 21173190, PMID 22409430, PMID 16460752, PMID 24549054, PMID 7772607, PMID 14702039, PMID 17974005